Biosynthesis of secondary metabolites - Haliotis cracherodii (black abalone) (part 2 of 2)
KEGG pathway hcra01110
Organism: Haliotis cracherodii (black abalone) (Eukaryotes > Animals > other Protostomes > Mollusks)
Projected from a reference pathway through KEGG orthologs, so not all of it need apply to this organism.
Only part of this genome's gene assignments is listed here.

[Further reactions]
* Links Triacylglycerol and 1,2-Diacyl-sn-glycerol. Triacylglycerol + H2O <=> 1,2-Diacyl-sn-glycerol + Fatty acid (R02250, EC 3.1.1.3). Catalysed by bile salt-stimulated lipase: 139475851; pancreatic triacylglycerol lipase: 139479626; pancreatic lipase-related protein 1: 139479218; pancreatic lipase-related protein 2: 139479599; pancreatic lipase-related protein 3: 139478909; patatin-like phospholipase domain-containing protein 2: 139462443.
* 1,2-Diacyl-sn-glycerol <=> Phosphatidate. Phosphatidate + H2O <=> 1,2-Diacyl-sn-glycerol + Orthophosphate (R02239, EC 3.1.3.4). Catalysed by phospholipid phosphatase: 139461976, 139462479, 139479866; diacylglycerol diphosphate phosphatase / phosphatidate phosphatase: 139452314.
* Phosphatidylserine <=> Phosphatidylethanolamine. Phosphatidylserine <=> Phosphatidylethanolamine + CO2 (R02055, EC 4.1.1.65). Catalysed by phosphatidylserine decarboxylase: 139472359.
* Phosphatidylethanolamine <=> Phosphatidate. Phosphatidylethanolamine + H2O <=> Ethanolamine + Phosphatidate (R02051, EC 3.1.4.4). Catalysed by phospholipase D1/2: 139473691.
* Phosphatidate <=> CDP-diacylglycerol. CTP + Phosphatidate <=> Diphosphate + CDP-diacylglycerol (R01799, EC 2.7.7.41). Catalysed by phosphatidate cytidylyltransferase: 139467938.
* Phosphatidylcholine <=> Phosphatidate. Phosphatidylcholine + H2O <=> Phosphatidate + Choline (R01310, EC 3.1.4.4). Catalysed by phospholipase D1/2: 139473691.
* Phosphatidate <=> 1-Acyl-sn-glycerol 3-phosphate. Phosphatidate + CoA <=> 1-Acyl-sn-glycerol 3-phosphate + Acyl-CoA (R02241, EC 2.3.1.51). Catalysed by lysophosphatidate acyltransferase: 139459601; lysocardiolipin and lysophospholipid acyltransferase: 139442189; lysophosphatidic acid acyltransferase / lysophosphatidylinositol acyltransferase: 139473844; lysophosphatidiate acyltransferase: 139479843.
* 1,2-Diacyl-sn-glycerol <=> Phosphatidate. ATP + 1,2-Diacyl-sn-glycerol <=> ADP + Phosphatidate (R02240, EC 2.7.1.107). Catalysed by diacylglycerol kinase (ATP): 139448410, 139465757.
* Links Triacylglycerol and 1,2-Diacyl-sn-glycerol. Triacylglycerol + CoA <=> 1,2-Diacyl-sn-glycerol + Acyl-CoA (R02251, EC 2.3.1.20). Catalysed by diacylglycerol O-acyltransferase 1: 139454152.
* Phosphatidylcholine <=> (9Z,12Z,15Z)-Octadecatrienoic acid. Phosphatidylcholine + H2O <=> 1-Acyl-sn-glycero-3-phosphocholine + (9Z,12Z,15Z)-Octadecatrienoic acid (R07859, EC 3.1.1.4). Catalysed by secretory phospholipase A2: 139468649; phospholipase B1, membrane-associated: 139443728; cytosolic phospholipase A2: 139459553; calcium-independent phospholipase A2: 139468085; HRAS-like suppressor 3: 139476015.
* Phosphatidylcholine <=> (9Z,12Z,15Z)-Octadecatrienoic acid. Phosphatidylcholine + H2O <=> 2-Acyl-sn-glycero-3-phosphocholine + (9Z,12Z,15Z)-Octadecatrienoic acid (R07860, EC 3.1.1.32). Catalysed by HRAS-like suppressor 3: 139476015.
* Phosphatidylethanolamine <=> 1,2-Diacyl-sn-glycerol. Phosphatidylethanolamine + H2O <=> 1,2-Diacyl-sn-glycerol + Ethanolamine phosphate (R02052, EC 3.1.4.62). Catalysed by ceramide phosphoethanolamine synthase / phosphatidylethanolamine phospholipase C: 139468061.
* Phosphatidylethanolamine <=> Phosphatidyl-N-methylethanolamine. S-Adenosyl-L-methionine + Phosphatidylethanolamine <=> S-Adenosyl-L-homocysteine + Phosphatidyl-N-methylethanolamine (R02056, EC 2.1.1.17). Catalysed by phosphatidylethanolamine/phosphatidyl-N-methylethanolamine N-methyltransferase: 139461207.
* Phosphatidyl-N-methylethanolamine <=> Phosphatidyl-N-dimethylethanolamine. S-Adenosyl-L-methionine + Phosphatidyl-N-methylethanolamine <=> S-Adenosyl-L-homocysteine + Phosphatidyl-N-dimethylethanolamine (R03424, EC 2.1.1.71). Catalysed by phosphatidylethanolamine/phosphatidyl-N-methylethanolamine N-methyltransferase: 139461207.
* Phosphatidyl-N-dimethylethanolamine <=> Phosphatidylcholine. S-Adenosyl-L-methionine + Phosphatidyl-N-dimethylethanolamine <=> S-Adenosyl-L-homocysteine + Phosphatidylcholine (R01320, EC 2.1.1.71). Catalysed by phosphatidylethanolamine/phosphatidyl-N-methylethanolamine N-methyltransferase: 139461207.
* Phosphatidylethanolamine <=> 1,2-Diacyl-sn-glycerol. CDP-ethanolamine + 1,2-Diacyl-sn-glycerol <=> CMP + Phosphatidylethanolamine (R02057, EC 2.7.8.1). Catalysed by ethanolaminephosphotransferase: 139479986; choline/ethanolamine phosphotransferase: 139462164.
* Phosphatidylserine <=> Phosphatidylethanolamine. Phosphatidylethanolamine + L-Serine <=> Phosphatidylserine + Ethanolamine (R07376, EC 2.7.8.29). Catalysed by phosphatidylserine synthase 2: 139467111.
* ADP <=> ATP. ATP + NDP <=> ADP + Nucleoside triphosphate (R00331, EC 2.7.4.6). Catalysed by adenylate/nucleoside-diphosphate kinase: 139473951.
* L-Ornithine <=> L-Glutamate 5-semialdehyde. L-Ornithine + 2-Oxoglutarate <=> L-Glutamate 5-semialdehyde + L-Glutamate (R00667, EC 2.6.1.13). Catalysed by ornithine--oxo-acid transaminase: 139452107.
* L-Glutamate 5-semialdehyde <=> L-Glutamyl 5-phosphate. L-Glutamate 5-semialdehyde + Orthophosphate + NADP+ <=> L-Glutamyl 5-phosphate + NADPH + H+ (R03313, EC 1.2.1.41). Catalysed by delta-1-pyrroline-5-carboxylate synthetase: 139452387.
* L-Ornithine <=> Putrescine. L-Ornithine <=> Putrescine + CO2 (R00670, EC 4.1.1.17). Catalysed by ornithine decarboxylase: 139478725.
* sn-Glycerol 3-phosphate <=> Glycerone phosphate. sn-Glycerol 3-phosphate + NAD+ <=> Glycerone phosphate + NADH + H+ (R00842, EC 1.1.1.8). Catalysed by glycerol-3-phosphate dehydrogenase (NAD+): 139465414.
* sn-Glycerol 3-phosphate <=> Glycerone phosphate. sn-Glycerol 3-phosphate + FAD <=> Glycerone phosphate + FADH2 (R00848, EC 1.1.5.3). Catalysed by glycerol-3-phosphate dehydrogenase: 139464060.
* sn-Glycerol 3-phosphate <=> 1-Acyl-sn-glycerol 3-phosphate. sn-Glycerol 3-phosphate + Acyl-CoA <=> 1-Acyl-sn-glycerol 3-phosphate + CoA (R00851, EC 2.3.1.15). Catalysed by glycerol-3-phosphate O-acyltransferase 1/2: 139452128.
* D-Ribulose 5-phosphate <=> D-Xylulose 5-phosphate (R01529, EC 5.1.3.1). Catalysed by ribulose-phosphate 3-epimerase: 139465498.
* 4-Hydroxy-3-polyprenylbenzoate <=> 3,4-Dihydroxy-5-polyprenylbenzoate. 4-Hydroxy-3-polyprenylbenzoate + 2 Reduced [2Fe-2S] ferredoxin + Oxygen + 2 H+ <=> 3,4-Dihydroxy-5-polyprenylbenzoate + 2 Oxidized [2Fe-2S] ferredoxin + H2O (R08770, EC 1.14.15.45). Catalysed by 4-hydroxy-3-polyprenylbenzoate 5-hydroxylase / 2-methoxy-6-polyprenylphenol 4-hydroxylase: 139442928.
* 3,4-Dihydroxy-5-polyprenylbenzoate <=> 3-Methoxy-4-hydroxy-5-polyprenylbenzoate. 3,4-Dihydroxy-5-polyprenylbenzoate + S-Adenosyl-L-methionine <=> 3-Methoxy-4-hydroxy-5-polyprenylbenzoate + S-Adenosyl-L-homocysteine (R08771, EC 2.1.1.114). Catalysed by polyprenyldihydroxybenzoate methyltransferase / 3-demethylubiquinol 3-O-methyltransferase: 139474604.
* 3-Methoxy-4-hydroxy-5-polyprenylbenzoate <=> 2-Polyprenyl-6-methoxyphenol. 3-Methoxy-4-hydroxy-5-polyprenylbenzoate <=> 2-Polyprenyl-6-methoxyphenol + CO2 (R08772, EC 4.1.1.130). Catalysed by 4-hydroxy-3-methoxy-5-polyprenylbenzoate decarboxylase: 139458866.
* 2-Polyprenyl-6-methoxyphenol <=> 2-Polyprenyl-6-methoxy-1,4-benzoquinone. 2-Polyprenyl-6-methoxyphenol + Oxygen <=> 2-Polyprenyl-6-methoxy-1,4-benzoquinone + H2O (R08773, EC 1.14.13.-). Catalysed by 4-hydroxy-3-polyprenylbenzoate 5-hydroxylase / 2-methoxy-6-polyprenylphenol 4-hydroxylase: 139442928.
* 2-Polyprenyl-6-methoxy-1,4-benzoquinone <=> 2-Polyprenyl-3-methyl-6-methoxy-1,4-benzoquinone. 2-Polyprenyl-6-methoxy-1,4-benzoquinone + S-Adenosyl-L-methionine <=> 2-Polyprenyl-3-methyl-6-methoxy-1,4-benzoquinone + S-Adenosyl-L-homocysteine (R08774). Catalysed by 2-methoxy-6-polyprenyl-1,4-benzoquinol methylase: 139455830.
* 2-Polyprenyl-3-methyl-5-hydroxy-6-methoxy-1,4-benzoquinone <=> Ubiquinone. 2-Polyprenyl-3-methyl-5-hydroxy-6-methoxy-1,4-benzoquinone + S-Adenosyl-L-methionine <=> Ubiquinone + S-Adenosyl-L-homocysteine (R08781, EC 2.1.1.64). Catalysed by polyprenyldihydroxybenzoate methyltransferase / 3-demethylubiquinol 3-O-methyltransferase: 139474604.
* 2-Polyprenyl-3-methyl-6-methoxy-1,4-benzoquinone <=> 2-Polyprenyl-3-methyl-5-hydroxy-6-methoxy-1,4-benzoquinone. 2-Polyprenyl-3-methyl-6-methoxy-1,4-benzoquinone + NADH + Oxygen <=> 2-Polyprenyl-3-methyl-5-hydroxy-6-methoxy-1,4-benzoquinone + NAD+ + H2O (R13408, EC 1.14.13.253). Catalysed by 3-demethoxyubiquinone 3-hydroxylase (NADH): 139468812.
* D-Fructose 6-phosphate <=> D-Fructose 1,6-bisphosphate. ATP + D-Fructose 6-phosphate <=> ADP + D-Fructose 1,6-bisphosphate (R00756, EC 2.7.1.11). Catalysed by 6-phosphofructokinase 1: 139474910.
* D-Fructose 1,6-bisphosphate <=> Glycerone phosphate + D-Glyceraldehyde 3-phosphate (R01068, EC 4.1.2.13). Catalysed by fructose-bisphosphate aldolase, class I: 139456508.
* D-Glyceraldehyde 3-phosphate <=> Glycerone phosphate (R01015, EC 5.3.1.1). Catalysed by triosephosphate isomerase (TIM): 139473176.
* D-Glyceraldehyde 3-phosphate <=> 3-Phospho-D-glyceroyl phosphate. D-Glyceraldehyde 3-phosphate + Orthophosphate + NAD+ <=> 3-Phospho-D-glyceroyl phosphate + NADH + H+ (R01061, EC 1.2.1.12). Catalysed by glyceraldehyde 3-phosphate dehydrogenase (phosphorylating): 139470686.
* D-Glyceraldehyde 3-phosphate + D-Fructose 6-phosphate <=> D-Erythrose 4-phosphate + D-Xylulose 5-phosphate. D-Fructose 6-phosphate + D-Glyceraldehyde 3-phosphate <=> D-Erythrose 4-phosphate + D-Xylulose 5-phosphate (R01067, EC 2.2.1.1). Catalysed by transketolase: 139445546.
* D-Glyceraldehyde 3-phosphate + Sedoheptulose 7-phosphate <=> D-Xylulose 5-phosphate + D-Ribose 5-phosphate. Sedoheptulose 7-phosphate + D-Glyceraldehyde 3-phosphate <=> D-Ribose 5-phosphate + D-Xylulose 5-phosphate (R01641, EC 2.2.1.1). Catalysed by transketolase: 139445546.
* D-Ribose 5-phosphate <=> 5-Phospho-alpha-D-ribose 1-diphosphate. ATP + D-Ribose 5-phosphate <=> AMP + 5-Phospho-alpha-D-ribose 1-diphosphate (R01049, EC 2.7.6.1). Catalysed by ribose-phosphate pyrophosphokinase: 139450764.
* D-Ribose 5-phosphate <=> D-Ribulose 5-phosphate (R01056, EC 5.3.1.6). Catalysed by ribose 5-phosphate isomerase A: 139452369.
* D-Glyceraldehyde 3-phosphate + Sedoheptulose 7-phosphate <=> D-Erythrose 4-phosphate + D-Fructose 6-phosphate. Sedoheptulose 7-phosphate + D-Glyceraldehyde 3-phosphate <=> D-Erythrose 4-phosphate + D-Fructose 6-phosphate (R08575, EC 2.2.1.2). Catalysed by transaldolase: 139474501.
* D-Fructose 6-phosphate <=> D-Fructose 1,6-bisphosphate. D-Fructose 1,6-bisphosphate + H2O <=> D-Fructose 6-phosphate + Orthophosphate (R00762, EC 3.1.3.11). Catalysed by fructose-1,6-bisphosphatase I: 139471795.
* L-2-Aminoadipate <=> 2-Oxoadipate. L-2-Aminoadipate + 2-Oxoglutarate <=> 2-Oxoadipate + L-Glutamate (R01939, EC 2.6.1.39). Catalysed by kynurenine/2-aminoadipate aminotransferase: 139478820, 139480241.
* 2-Oxoadipate <=> Glutaryl-CoA. 2-Oxoadipate + CoA + NAD+ <=> Glutaryl-CoA + CO2 + NADH + H+ (R01933, EC 1.2.1.-). Catalysed by dihydrolipoyl dehydrogenase: 139445215; 2-oxoglutarate dehydrogenase E2 component (dihydrolipoamide succinyltransferase): 139442308; 2-oxoadipate dehydrogenase E1 component: 139442413.
* Glutaryl-CoA <=> Crotonoyl-CoA. Glutaryl-CoA + Electron-transferring flavoprotein <=> Crotonoyl-CoA + Reduced electron-transferring flavoprotein + CO2 (R02488, EC 1.3.8.6). Catalysed by glutaryl-CoA dehydrogenase: 139480432.
* L-2-Aminoadipate 6-semialdehyde <=> N6-(L-1,3-Dicarboxypropyl)-L-lysine. N6-(L-1,3-Dicarboxypropyl)-L-lysine + NAD+ + H2O <=> L-Glutamate + L-2-Aminoadipate 6-semialdehyde + NADH + H+ (R02313, EC 1.5.1.9). Catalysed by alpha-aminoadipic semialdehyde synthase: 139445553.
* N6-(L-1,3-Dicarboxypropyl)-L-lysine <=> L-Lysine. N6-(L-1,3-Dicarboxypropyl)-L-lysine + NADP+ + H2O <=> L-Lysine + 2-Oxoglutarate + NADPH + H+ (R00716, EC 1.5.1.8). Catalysed by alpha-aminoadipic semialdehyde synthase: 139445553.
* L-2-Aminoadipate <=> L-2-Aminoadipate 6-semialdehyde. L-2-Aminoadipate 6-semialdehyde + NAD+ + H2O <=> L-2-Aminoadipate + NADH + H+ (R03102, EC 1.2.1.31). Catalysed by aldehyde dehydrogenase family 7 member A1: 139473953.
* L-2-Aminoadipate <=> L-2-Aminoadipate 6-semialdehyde. L-2-Aminoadipate 6-semialdehyde + NADP+ + H2O <=> L-2-Aminoadipate + NADPH + H+ (R03103, EC 1.2.1.31). Catalysed by aldehyde dehydrogenase family 7 member A1: 139473953.
* Cephalosporin C <=> (7R)-7-(5-Carboxy-5-oxopentanoyl)aminocephalosporinate. Cephalosporin C + H2O + Oxygen <=> (7R)-7-(5-Carboxy-5-oxopentanoyl)aminocephalosporinate + Ammonia + Hydrogen peroxide (R07400, EC 1.4.3.3). Catalysed by D-amino-acid oxidase: 139479984.
* S-Adenosyl-L-methionine <=> S-Adenosylmethioninamine. S-Adenosyl-L-methionine + H+ <=> S-Adenosylmethioninamine + CO2 (R00178, EC 4.1.1.50). Catalysed by S-adenosylmethionine decarboxylase: 139474028.
* L-Arginine <=> Urea + L-Ornithine. L-Arginine + H2O <=> L-Ornithine + Urea (R00551, EC 3.5.3.1). Catalysed by arginase: 139444072.
* Propanoyl-CoA <=> (S)-Methylmalonyl-CoA. ATP + Propanoyl-CoA + HCO3- <=> ADP + Orthophosphate + (S)-Methylmalonyl-CoA (R01859, EC 6.4.1.3). Catalysed by propionyl-CoA carboxylase alpha subunit: 139447234; propionyl-CoA carboxylase beta subunit: 139447390.
* Isocitrate <=> Oxalosuccinate. Isocitrate + NADP+ <=> Oxalosuccinate + NADPH + H+ (R01899, EC 1.1.1.42). Catalysed by isocitrate dehydrogenase: 139462517.
* Oxalosuccinate <=> 2-Oxoglutarate. Oxalosuccinate <=> 2-Oxoglutarate + CO2 (R00268, EC 1.1.1.42). Catalysed by isocitrate dehydrogenase: 139462517.
* (S)-Malate <=> Fumarate. (S)-Malate <=> Fumarate + H2O (R01082, EC 4.2.1.2). Catalysed by fumarate hydratase, class I: 139470733; fumarate hydratase, class II: 139442267.
* D-Glucose 1-phosphate <=> alpha-D-Glucose 6-phosphate (R00959, EC 5.4.2.2). Catalysed by phosphoglucomutase: 139478651.
* alpha-D-Glucose 6-phosphate <=> beta-D-Glucose 6-phosphate (R02739, EC 5.1.3.15, 5.3.1.9). Catalysed by glucose-6-phosphate 1-epimerase: 139464754; glucose-6-phosphate isomerase: 139478137.
* beta-D-Glucose 6-phosphate <=> D-Glucono-1,5-lactone 6-phosphate. beta-D-Glucose 6-phosphate + NADP+ <=> D-Glucono-1,5-lactone 6-phosphate + NADPH + H+ (R02736, EC 1.1.1.363, 1.1.1.49). Catalysed by glucose-6-phosphate 1-dehydrogenase: 139446823; hexose-6-phosphate dehydrogenase: 139467097.
* D-Glucono-1,5-lactone 6-phosphate <=> 6-Phospho-D-gluconate. D-Glucono-1,5-lactone 6-phosphate + H2O <=> 6-Phospho-D-gluconate (R02035, EC 3.1.1.31). Catalysed by 6-phosphogluconolactonase: 139459326; hexose-6-phosphate dehydrogenase: 139467097.
* 6-Phospho-D-gluconate <=> D-Ribulose 5-phosphate. 6-Phospho-D-gluconate + NADP+ <=> D-Ribulose 5-phosphate + CO2 + NADPH + H+ (R01528, EC 1.1.1.44). Catalysed by 6-phosphogluconate dehydrogenase: 139471569.
* 6-Phospho-D-gluconate <=> D-Ribulose 5-phosphate. 6-Phospho-D-gluconate + NAD+ <=> D-Ribulose 5-phosphate + CO2 + NADH + H+ (R10221, EC 1.1.1.343). Catalysed by 6-phosphogluconate dehydrogenase: 139471569.
* beta-D-Glucose 6-phosphate <=> D-Glucono-1,5-lactone 6-phosphate. beta-D-Glucose 6-phosphate + NAD+ <=> D-Glucono-1,5-lactone 6-phosphate + NADH + H+ (R10907, EC 1.1.1.363). Catalysed by glucose-6-phosphate 1-dehydrogenase: 139446823.
* alpha-D-Glucose 6-phosphate <=> beta-D-Fructose 6-phosphate (R02740, EC 5.3.1.9). Catalysed by glucose-6-phosphate isomerase: 139478137.
* alpha-D-Glucose 6-phosphate <=> D-Fructose 6-phosphate (R13199, EC 5.3.1.9). Catalysed by glucose-6-phosphate isomerase: 139478137.
* D-Glucose 1-phosphate <=> D-Glucose 6-phosphate (R08639, EC 5.4.2.2). Catalysed by phosphoglucomutase: 139478651.
* D-Glucose 6-phosphate <=> D-Glucose. ATP + D-Glucose <=> ADP + D-Glucose 6-phosphate (R00299, EC 2.7.1.1). Catalysed by hexokinase: 139453293, 139473969.
* D-Gluconic acid <=> 6-Phospho-D-gluconate. ATP + D-Gluconic acid <=> ADP + 6-Phospho-D-gluconate (R01737, EC 2.7.1.12). Catalysed by gluconokinase: 139479217.
* D-Glucose 6-phosphate <=> D-Glucose. D-Glucose 6-phosphate + H2O <=> D-Glucose + Orthophosphate (R00303, EC 3.1.3.9). Catalysed by glucose-6-phosphatase: 139465759.
* D-Glucose 6-phosphate <=> D-Fructose 6-phosphate (R00771, EC 5.3.1.9). Catalysed by glucose-6-phosphate isomerase: 139478137.
* D-Glucose 6-phosphate <=> 1D-myo-Inositol 3-phosphate (R07324, EC 5.5.1.4). Catalysed by myo-inositol-1-phosphate synthase: 139466678.
* Starch <=> D-Glucose 1-phosphate. Starch + Orthophosphate <=> Amylose + D-Glucose 1-phosphate (R02111, EC 2.4.1.1). Catalysed by glycogen phosphorylase: 139444419; glycogen debranching enzyme: 139478193.
* alpha,alpha-Trehalose <=> D-Glucose. alpha,alpha-Trehalose + H2O <=> 2 D-Glucose (R00010, EC 3.2.1.28). Catalysed by alpha,alpha-trehalase: 139457918.
* Succinate <=> Succinyl-CoA. GTP + Succinate + CoA <=> GDP + Orthophosphate + Succinyl-CoA (R00432, EC 6.2.1.4). Catalysed by succinyl-CoA synthetase alpha subunit: 139452150; succinyl-CoA synthetase beta subunit: 139444771.
* Succinate <=> Succinyl-CoA. ITP + Succinate + CoA <=> IDP + Orthophosphate + Succinyl-CoA (R00727, EC 6.2.1.4). Catalysed by succinyl-CoA synthetase alpha subunit: 139452150; succinyl-CoA synthetase beta subunit: 139444771.
* Succinate <=> Fumarate. Quinone + Succinate <=> Hydroquinone + Fumarate (R02164, EC 1.3.5.1). Catalysed by succinate dehydrogenase (ubiquinone) flavoprotein subunit: 139474864; succinate dehydrogenase (ubiquinone) cytochrome b560 subunit: 139458331; succinate dehydrogenase (ubiquinone) membrane anchor subunit: 139452367.
* L-Threonine <=> Glycine. L-Threonine <=> Glycine + Acetaldehyde (R00751, EC 4.1.2.48). Catalysed by threonine aldolase: 139469055.
* L-Threonine <=> 2-Oxobutanoate. L-Threonine <=> 2-Oxobutanoate + Ammonia (R00996, EC 4.3.1.19). Catalysed by threonine dehydratase: 139478484; L-serine/L-threonine ammonia-lyase: 139456334.
* 9-cis-10'-Apo-beta-carotenal <=> Carlactone. 9-cis-10'-Apo-beta-carotenal + 2 Oxygen <=> Carlactone + (2E,4E,6E)-7-Hydroxy-4-methylhepta-2,4,6-trienal (R10558, EC 1.13.11.69). Catalysed by carlactone synthase / all-trans-10'-apo-beta-carotenal 13,14-cleaving dioxygenase: 139464547.
* Fe-coproporphyrin III <=> Coproporphyrin III. Fe-coproporphyrin III + 2 H+ <=> Coproporphyrin III + Fe2+ (R11329, EC 4.99.1.9). Catalysed by protoporphyrin/coproporphyrin ferrochelatase: 139461223.
* Aminofructose 6-phosphate <=> Iminoerythrose 4-phosphate. Aminofructose 6-phosphate + D-Ribose 5-phosphate <=> Iminoerythrose 4-phosphate + Sedoheptulose 7-phosphate (R06590, EC 2.2.1.1). Catalysed by transketolase: 139445546.
* AMP <=> ADP. ADP + H2O <=> AMP + Orthophosphate (R00122, EC 3.6.1.5). Catalysed by apyrase: 139452347.
* AMP <=> ADP. ATP + AMP <=> 2 ADP (R00127, EC 2.7.4.3). Catalysed by adenylate kinase: 139458865; adenylate kinase: 139469528; adenylate/nucleoside-diphosphate kinase: 139473951.
* AMP <=> IMP. AMP + H2O <=> IMP + Ammonia (R00181, EC 3.5.4.6). Catalysed by AMP deaminase: 139477126.
* IMP <=> 1-(5'-Phosphoribosyl)-5-formamido-4-imidazolecarboxamide. IMP + H2O <=> 1-(5'-Phosphoribosyl)-5-formamido-4-imidazolecarboxamide (R01127, EC 3.5.4.10). Catalysed by phosphoribosylaminoimidazolecarboxamide formyltransferase / IMP cyclohydrolase: 139465876.
* IMP <=> Xanthosine 5'-phosphate. IMP + NAD+ + H2O <=> Xanthosine 5'-phosphate + NADH + H+ (R01130, EC 1.1.1.205). Catalysed by IMP dehydrogenase: 139444625.
* Xanthosine 5'-phosphate <=> Xanthine. Xanthosine 5'-phosphate + Diphosphate <=> Xanthine + 5-Phospho-alpha-D-ribose 1-diphosphate (R02142, EC 2.4.2.8). Catalysed by hypoxanthine phosphoribosyltransferase: 139470345.
* Xanthosine 5'-phosphate <=> Xanthosine. Xanthosine 5'-phosphate + H2O <=> Xanthosine + Orthophosphate (R02719, EC 3.1.3.5). Catalysed by 5'-nucleotidase: 139454355, 139468619; 5'-nucleotidase: 139473613.
* AMP <=> ADP. Nucleoside triphosphate + AMP <=> NDP + ADP (R00333, EC 2.7.4.10). Catalysed by nucleoside-triphosphate--adenylate kinase: 139479214.
* L-Asparagine <=> L-Aspartate. L-Asparagine + H2O <=> L-Aspartate + Ammonia (R00485, EC 3.5.1.1). Catalysed by L-asparaginase / beta-aspartyl-peptidase: 139442890.
* Sulfate <=> Adenylyl sulfate. ATP + Sulfate <=> Diphosphate + Adenylyl sulfate (R00529, EC 2.7.7.4). Catalysed by 3'-phosphoadenosine 5'-phosphosulfate synthase: 139468352.
* L-Asparagine <=> L-Aspartate. ATP + L-Aspartate + L-Glutamine + H2O <=> AMP + Diphosphate + L-Asparagine + L-Glutamate (R00578, EC 6.3.5.4). Catalysed by asparagine synthase (glutamine-hydrolysing): 139465106.
* Ethanol <=> Acetaldehyde. Ethanol + NAD+ <=> Acetaldehyde + NADH + H+ (R00754, EC 1.1.1.1). Catalysed by S-(hydroxymethyl)glutathione dehydrogenase / alcohol dehydrogenase: 139468549.
* 5-Phosphoribosylamine <=> 5-Phospho-alpha-D-ribose 1-diphosphate. 5-Phosphoribosylamine + Diphosphate + L-Glutamate <=> L-Glutamine + 5-Phospho-alpha-D-ribose 1-diphosphate + H2O (R01072, EC 2.4.2.14). Catalysed by amidophosphoribosyltransferase: 139449927.
* L-Leucine <=> 4-Methyl-2-oxopentanoate. L-Leucine + 2-Oxoglutarate <=> 4-Methyl-2-oxopentanoate + L-Glutamate (R01090, EC 2.6.1.42). Catalysed by branched-chain amino acid aminotransferase: 139466723.
* Butanoyl-CoA <=> Crotonoyl-CoA. Butanoyl-CoA + FAD <=> FADH2 + Crotonoyl-CoA (R01175, EC 1.3.8.1, 1.3.8.7). Catalysed by butyryl-CoA dehydrogenase: 139455689; acyl-CoA dehydrogenase: 139476982; short-chain 2-methylacyl-CoA dehydrogenase: 139452370.
* beta-D-Glucose <=> beta-D-Glucose 6-phosphate. ATP + beta-D-Glucose <=> ADP + beta-D-Glucose 6-phosphate (R01600, EC 2.7.1.1). Catalysed by hexokinase: 139453293, 139473969.
* alpha-D-Glucose <=> alpha-D-Glucose 6-phosphate. ATP + alpha-D-Glucose <=> ADP + alpha-D-Glucose 6-phosphate (R01786, EC 2.7.1.1). Catalysed by hexokinase: 139453293, 139473969.
* (S)-3-Hydroxybutanoyl-CoA <=> Acetoacetyl-CoA. (S)-3-Hydroxybutanoyl-CoA + NAD+ <=> Acetoacetyl-CoA + NADH + H+ (R01975, EC 1.1.1.35). Catalysed by 3-hydroxyacyl-CoA dehydrogenase: 139468639; enoyl-CoA hydratase / 3-hydroxyacyl-CoA dehydrogenase / 3,2-trans-enoyl-CoA isomerase: 139464422.
* 2-Hexaprenyl-3-methyl-5-hydroxy-6-methoxy-1,4-benzoquinone <=> Ubiquinone-6. 2-Hexaprenyl-3-methyl-5-hydroxy-6-methoxy-1,4-benzoquinone + S-Adenosyl-L-methionine <=> Ubiquinone-6 + S-Adenosyl-L-homocysteine (R02175, EC 2.1.1.64). Catalysed by polyprenyldihydroxybenzoate methyltransferase / 3-demethylubiquinol 3-O-methyltransferase: 139474604.
* Bilirubin beta-diglucuronide <=> D-Urobilinogen. Bilirubin beta-diglucuronide + 2 H2O + 3 Reduced acceptor <=> D-Urobilinogen + 2 D-Glucuronate + 3 Acceptor (R04979, EC 3.2.1.31). Catalysed by beta-glucuronidase: 139472255.
* Bilirubin <=> Biliverdin. Bilirubin + NAD+ <=> Biliverdin + NADH + H+ (R02391, EC 1.3.1.24). Catalysed by biliverdin reductase: 139474362.
* Bilirubin <=> Biliverdin. Bilirubin + NADP+ <=> Biliverdin + NADPH + H+ (R02393, EC 1.3.1.24). Catalysed by biliverdin reductase: 139474362.
* Prunasin <=> Mandelonitrile. Prunasin + H2O <=> Mandelonitrile + D-Glucose (R02558, EC 3.2.1.21). Catalysed by beta-glucosidase: 139457927, 139460845, 139473780, 139473845, 139473846, 139473882, 139474396, 139474574; beta-glucosidase: 139459292.
* Prunasin <=> Amygdalin. Prunasin + D-Glucose <=> Amygdalin + H2O (R02985, EC 3.2.1.21). Catalysed by beta-glucosidase: 139457927, 139460845, 139473780, 139473845, 139473846, 139473882, 139474396, 139474574; beta-glucosidase: 139459292.
* (S)-3-Hydroxybutanoyl-CoA <=> Crotonoyl-CoA. (S)-3-Hydroxybutanoyl-CoA <=> Crotonoyl-CoA + H2O (R03026, EC 4.2.1.17). Catalysed by enoyl-CoA hydratase: 139469208; enoyl-CoA hydratase / 3-hydroxyacyl-CoA dehydrogenase / 3,2-trans-enoyl-CoA isomerase: 139464422; enoyl-CoA hydratase / long-chain 3-hydroxyacyl-CoA dehydrogenase: 139478771.
* (S)-2-Methylbutanoyl-CoA <=> 2-Methylbut-2-enoyl-CoA. (S)-2-Methylbutanoyl-CoA + Acceptor <=> 2-Methylbut-2-enoyl-CoA + Reduced acceptor (R03172, EC 1.3.8.1, 1.3.8.5, 1.3.8.7). Catalysed by butyryl-CoA dehydrogenase: 139455689; acyl-CoA dehydrogenase: 139476982; short-chain 2-methylacyl-CoA dehydrogenase: 139452370.
* Links (S)-2-Methylbutanoyl-CoA and CoA. (S)-2-Methylbutanoyl-CoA + Enzyme N6-(dihydrolipoyl)lysine <=> CoA + [Dihydrolipoyllysine-residue (2-methylpropanoyl)transferase] S-(2-methylbutanoyl)dihydrolipoyllysine (R03174, EC 2.3.1.168). Catalysed by 2-oxoisovalerate dehydrogenase E2 component (dihydrolipoyl transacylase): 139478629.
* Lathosterol <=> 5alpha-Cholest-8-en-3beta-ol (R03353, EC 5.3.3.5). Catalysed by cholestenol Delta-isomerase: 139445216.
* Calcidiol <=> Vitamin D3. Calcidiol + [Oxidized NADPH---hemoprotein reductase] + H2O <=> Vitamin D3 + [Reduced NADPH---hemoprotein reductase] + Oxygen (R03611, EC 1.14.14.24). Catalysed by vitamin D 25-hydroxylase: 139464577.
* 5-Phosphoribosylamine <=> 5'-Phosphoribosylglycinamide. ATP + 5-Phosphoribosylamine + Glycine <=> ADP + Orthophosphate + 5'-Phosphoribosylglycinamide (R04144, EC 6.3.4.13). Catalysed by phosphoribosylamine--glycine ligase / phosphoribosylglycinamide formyltransferase / phosphoribosylformylglycinamidine cyclo-ligase: 139471858.
* 5'-Phosphoribosylglycinamide <=> 5'-Phosphoribosyl-N-formylglycinamide. 10-Formyltetrahydrofolate + 5'-Phosphoribosylglycinamide <=> Tetrahydrofolate + 5'-Phosphoribosyl-N-formylglycinamide (R04325, EC 2.1.2.2). Catalysed by phosphoribosylamine--glycine ligase / phosphoribosylglycinamide formyltransferase / phosphoribosylformylglycinamidine cyclo-ligase: 139471858.
* 5'-Phosphoribosyl-N-formylglycinamide <=> 2-(Formamido)-N1-(5'-phosphoribosyl)acetamidine. ATP + 5'-Phosphoribosyl-N-formylglycinamide + L-Glutamine + H2O <=> ADP + Orthophosphate + 2-(Formamido)-N1-(5'-phosphoribosyl)acetamidine + L-Glutamate (R04463, EC 6.3.5.3). Catalysed by phosphoribosylformylglycinamidine synthase: 139449578.
* 2-(Formamido)-N1-(5'-phosphoribosyl)acetamidine <=> Aminoimidazole ribotide. ATP + 2-(Formamido)-N1-(5'-phosphoribosyl)acetamidine <=> ADP + Orthophosphate + Aminoimidazole ribotide (R04208, EC 6.3.3.1). Catalysed by phosphoribosylamine--glycine ligase / phosphoribosylglycinamide formyltransferase / phosphoribosylformylglycinamidine cyclo-ligase: 139471858.
* 1-(5-Phospho-D-ribosyl)-5-amino-4-imidazolecarboxylate <=> Aminoimidazole ribotide. 1-(5-Phospho-D-ribosyl)-5-amino-4-imidazolecarboxylate <=> Aminoimidazole ribotide + CO2 (R04209, EC 4.1.1.21). Catalysed by phosphoribosylaminoimidazole carboxylase / phosphoribosylaminoimidazole-succinocarboxamide synthase: 139449731.
* 1-(5-Phospho-D-ribosyl)-5-amino-4-imidazolecarboxylate <=> 1-(5'-Phosphoribosyl)-5-amino-4-(N-succinocarboxamide)-imidazole. ATP + 1-(5-Phospho-D-ribosyl)-5-amino-4-imidazolecarboxylate + L-Aspartate <=> ADP + Orthophosphate + 1-(5'-Phosphoribosyl)-5-amino-4-(N-succinocarboxamide)-imidazole (R04591, EC 6.3.2.6). Catalysed by phosphoribosylaminoimidazole carboxylase / phosphoribosylaminoimidazole-succinocarboxamide synthase: 139449731.
* 1-(5'-Phosphoribosyl)-5-amino-4-(N-succinocarboxamide)-imidazole <=> 1-(5'-Phosphoribosyl)-5-amino-4-imidazolecarboxamide. 1-(5'-Phosphoribosyl)-5-amino-4-(N-succinocarboxamide)-imidazole <=> Fumarate + 1-(5'-Phosphoribosyl)-5-amino-4-imidazolecarboxamide (R04559, EC 4.3.2.2). Catalysed by adenylosuccinate lyase: 139468341.
* 1-(5'-Phosphoribosyl)-5-amino-4-imidazolecarboxamide <=> 1-(5'-Phosphoribosyl)-5-formamido-4-imidazolecarboxamide. 10-Formyltetrahydrofolate + 1-(5'-Phosphoribosyl)-5-amino-4-imidazolecarboxamide <=> Tetrahydrofolate + 1-(5'-Phosphoribosyl)-5-formamido-4-imidazolecarboxamide (R04560, EC 2.1.2.3). Catalysed by phosphoribosylaminoimidazolecarboxamide formyltransferase / IMP cyclohydrolase: 139465876.
* (2S,3S)-3-Hydroxy-2-methylbutanoyl-CoA <=> 2-Methylacetoacetyl-CoA. (2S,3S)-3-Hydroxy-2-methylbutanoyl-CoA + NAD+ <=> 2-Methylacetoacetyl-CoA + NADH + H+ (R04203, EC 1.1.1.178, 1.1.1.35). Catalysed by 3-hydroxyacyl-CoA dehydrogenase: 139468639; enoyl-CoA hydratase / 3-hydroxyacyl-CoA dehydrogenase / 3,2-trans-enoyl-CoA isomerase: 139464422; 3-hydroxyacyl-CoA dehydrogenase / 3-hydroxy-2-methylbutyryl-CoA dehydrogenase: 139446337.
* (2S,3S)-3-Hydroxy-2-methylbutanoyl-CoA <=> 2-Methylbut-2-enoyl-CoA. (2S,3S)-3-Hydroxy-2-methylbutanoyl-CoA <=> 2-Methylbut-2-enoyl-CoA + H2O (R04204, EC 4.2.1.17). Catalysed by enoyl-CoA hydratase: 139469208; enoyl-CoA hydratase / 3-hydroxyacyl-CoA dehydrogenase / 3,2-trans-enoyl-CoA isomerase: 139464422; enoyl-CoA hydratase / long-chain 3-hydroxyacyl-CoA dehydrogenase: 139478771.
* Chlorophyllide <=> Chlorophyll a. Chlorophyll a + H2O <=> Chlorophyllide + Phytol (R05618, EC 3.1.1.14). Catalysed by chlorophyllase: 139462005.
* Chlorophyllide b <=> Chlorophyll b. Chlorophyll b + H2O <=> Chlorophyllide b + Phytol (R09068, EC 3.1.1.14). Catalysed by chlorophyllase: 139462005.
* Lathosterol <=> 7-Dehydrocholesterol. Lathosterol + 2 Ferrocytochrome b5 + Oxygen + 2 H+ <=> 7-Dehydrocholesterol + 2 Ferricytochrome b5 + 2 H2O (R07215, EC 1.14.19.20). Catalysed by Delta7-sterol 5-desaturase: 139457578.
* 1,7-Dimethylxanthine <=> 1,7-Dimethyluric acid. 1,7-Dimethylxanthine + Oxygen + H2O <=> 1,7-Dimethyluric acid + Hydrogen peroxide (R07977, EC 1.17.3.2). Catalysed by xanthine dehydrogenase/oxidase: 139442092, 139442456, 139442867, 139466749, 139466752, 139468006.
* Very-long-chain (3R)-3-hydroxyacyl-CoA <=> Very-long-chain 3-oxoacyl-CoA. Very-long-chain (3R)-3-hydroxyacyl-CoA + NADP+ <=> Very-long-chain 3-oxoacyl-CoA + NADPH + H+ (R10826, EC 1.1.1.330). Catalysed by 17beta-estradiol 17-dehydrogenase / very-long-chain 3-oxoacyl-CoA reductase: 139462354.
* Very-long-chain trans-2,3-dehydroacyl-CoA <=> Very-long-chain acyl-CoA. Very-long-chain acyl-CoA + NADP+ <=> Very-long-chain trans-2,3-dehydroacyl-CoA + NADPH + H+ (R10828, EC 1.3.1.93). Catalysed by very-long-chain enoyl-CoA reductase: 139479199.
* UDP-glucose <=> D-Glucose 1-phosphate. UTP + D-Glucose 1-phosphate <=> Diphosphate + UDP-glucose (R00289, EC 2.7.7.9). Catalysed by UTP--glucose-1-phosphate uridylyltransferase: 139442323.
* UDP-glucose <=> Amylose. UDP-glucose + Amylose <=> UDP + Amylose (R00292, EC 2.4.1.11). Catalysed by glycogen synthase: 139462470.
* D-Fructose <=> D-Fructose 6-phosphate. ATP + D-Fructose <=> ADP + D-Fructose 6-phosphate (R00760, EC 2.7.1.1). Catalysed by hexokinase: 139453293, 139473969.
* Sucrose <=> D-Fructose. Sucrose + H2O <=> D-Fructose + D-Glucose (R00801, EC 3.2.1.20). Catalysed by alpha-glucosidase: 139449795, 139449931; maltase-glucoamylase: 139478824; lysosomal alpha-glucosidase: 139448850.
* (S)-3-Methyl-2-oxopentanoic acid + Enzyme N6-(lipoyl)lysine <=> [Dihydrolipoyllysine-residue (2-methylpropanoyl)transferase] S-(2-methylbutanoyl)dihydrolipoyllysine + CO2 (R04225, EC 1.2.4.4). Catalysed by 2-oxoisovalerate dehydrogenase E1 component subunit alpha: 139443296; 2-oxoisovalerate dehydrogenase E1 component subunit beta: 139473655.
* Episterol + 2 Ferrocytochrome b5 + Oxygen + 2 H+ <=> 5,7,24(28)-Ergostatrienol + 2 Ferricytochrome b5 + 2 H2O (R07505). Catalysed by Delta7-sterol 5-desaturase: 139457578.
* Enzyme N6-(dihydrolipoyl)lysine + NAD+ <=> Enzyme N6-(lipoyl)lysine + NADH + H+ (R07618, EC 1.8.1.4). Catalysed by dihydrolipoyl dehydrogenase: 139445215.

[Other genes on the map]
* 139462313: dihydrolipoamide dehydrogenase-binding protein of pyruvate dehydrogenase complex [K13997]
* 139480345: Golgi-resident PAP phosphatase [K15759; EC 3.1.3.7]

[Modules complete in this genome]
* C10-C20 isoprenoid biosynthesis, non-plant eukaryotes (M00367)
* C5 isoprenoid biosynthesis, mevalonate pathway (M00095)
* Heme biosynthesis, animals and fungi, glycine => heme (M00868)
